One subsystem of Phenylobacterium-zucineum (paromita98/RECONSTRUCTION-OF-GENOME-SCALE-METABOLIC-MODEL), a genome-scale metabolic model of Phenylobacterium zucineum: 6 reactions and 1 gene.

1. L-Tryptophan decarboxy-lyase, EC 4.1.1.28, 4.1.1.26, 4.1.1.27
   H+ + L-Tryptophan => CO2 + Tryptamine  (cytosol)
   KEGG R00685; MetaNetX MNXR101250

2. L-phenylalanine carboxy-lyase (phenylethylamine-forming), EC 4.1.1.28, 4.1.1.26, 4.1.1.27
   H+ + L-Phenylalanine => CO2 + Phenethylamine  (cytosol)
   KEGG R00699; MetaNetX MNXR102650

3. L-tyrosine carboxy-lyase (tyramine-forming), EC 4.1.1.28, 4.1.1.25
   H+ + L-Tyrosine => CO2 + Tyramine  (cytosol)
   Genes: NC_011144_1_765950_764532
   KEGG R00736; MetaNetX MNXR104990

4. 3,4-Dihydroxy-L-phenylalanine carboxy-lyase, EC 4.1.1.28, 4.1.1.25
   H+ + L-Dopa => CO2 + Dopamine  (cytosol)
   Genes: NC_011144_1_765950_764532
   KEGG R02080; MetaNetX MNXR107302

5. 5-Hydroxy-L-tryptophan decarboxy-lyase, EC 4.1.1.28, 4.1.1.26, 4.1.1.27
   H+ + 5-Hydroxy-L-tryptophan => CO2 + Serotonin  (cytosol)
   MetaNetX MNXR107676

6. 5-Hydroxykynurenamine decarboxy-lyase, EC 4.1.1.28, 4.1.1.26, 4.1.1.27
   H+ + 5-Hydroxykynurenine => CO2 + 5-Hydroxykynurenamine  (cytosol)
   MetaNetX MNXR109210

Subsystem: betaxanthin biosynthesis